Phosphotransferase system (PTS) - Streptomyces sp. Mg1
KEGG pathway strm02060
Organism: Streptomyces sp. Mg1 (Prokaryotes > Bacteria > Actinomycetota > Streptomyces)
The steps and any description are KEGG's general ones. This genome's genes are matched to them by orthology.
Class: Environmental Information Processing > Membrane transport

## Interactions and regulation (reference wiring, genes placed by orthology)
* M444_07125 [ptsI] activates M444_25815 [ptsH] by phosphorylation.
* M444_25815 [ptsH] activates M444_07120 [crr], M444_13770 [nagE]/M444_13775 [nagE] and M444_16180 [scrA] by phosphorylation.
* M444_07120 [crr] is linked to D-Glucose 6-phosphate (relation type not given).
* M444_13770 [nagE]/M444_13775 [nagE] is linked to N-Acetyl-D-glucosamine 6-phosphate (relation type not given).
* M444_07120 [crr] is linked to Maltose 6'-phosphate/D-Glucose 6-phosphate (relation type not given).
* M444_16180 [scrA] is linked to Sucrose 6-phosphate (relation type not given).
* M444_07120 [crr] is linked to Arbutin 6-phosphate/Salicin 6-phosphate/6-Phospho-beta-D-glucosyl-(1,4)-D-glucose (relation type not given).
* M444_07120 [crr] is linked to N-Acetylmuramic acid 6-phosphate (relation type not given).
* M444_07120 [crr] is linked to alpha,alpha'-Trehalose 6-phosphate (relation type not given).
* D-Glucose is linked to M444_07120 [crr] (relation type not given).
* N-Acetyl-D-glucosamine is linked to M444_13770 [nagE]/M444_13775 [nagE] (relation type not given).
* Maltose/D-Glucose is linked to M444_07120 [crr] (relation type not given).
* Sucrose is linked to M444_16180 [scrA] (relation type not given).
* Arbutin/Salicin/Cellobiose is linked to M444_07120 [crr] (relation type not given).
* alpha,alpha-Trehalose is linked to M444_07120 [crr] (relation type not given).
* N-Acetylmuramate is linked to M444_07120 [crr] (relation type not given).

## Genes
* M444_07125: phosphoenolpyruvate-protein phosphotransferase [K08483; EC 2.7.3.9]
* M444_25815: phosphocarrier protein HPr [K02784]
* M444_07120: PTS glucose transporter subunit IIA [K02777; EC 2.7.1.-]
* M444_13770: PTS lactose transporter subunit IIC [K02804; EC 2.7.1.193]
* M444_13775: PTS lactose transporter subunit IIC [K02804; EC 2.7.1.193]
* M444_16180: PTS alpha-glucoside transporter subunit IIA [K02810; EC 2.7.1.211]
